Transport, Inner Membrane in Renibacterium salmoninarum ATCC 33209
Subsystem of KBase model GCF_000018885.1, a genome-scale metabolic model of Renibacterium salmoninarum ATCC 33209. It holds 16 reactions and 17 genes.
The model file names no subsystems; reactions are grouped by the subsystem or pathway that their identifiers have in BiGG, VMH, KEGG or MetaCyc, so a group may be only a fragment of its pathway.

- H2O [cytosol] + ATP [cytosol] + Cbl [extracellular space] => ADP [cytosol] + Phosphate [cytosol] + H+ [cytosol] + Cbl [cytosol]. Cob(1)alamin transport via ABC system (EC 3.6.3.33), encoded by RSAL33209_RS09115.
- H2O [cytosol] + ATP [cytosol] + Glycerol-3-phosphate [extracellular space] => ADP [cytosol] + Phosphate [cytosol] + H+ [cytosol] + Glycerol-3-phosphate [cytosol]. ATP phosphohydrolase (glycerol-3-phosphate-importing) (EC 3.6.3.20, 7.6.2.j), encoded by RSAL33209_RS09395.
- H2O [cytosol] + ATP [cytosol] + L-Leucine [extracellular space] => ADP [cytosol] + Phosphate [cytosol] + H+ [cytosol] + L-Leucine [cytosol]. nonpolar-amino-acid-transporting ATPase (EC 3.6.3.22), encoded by RSAL33209_RS01050 or RSAL33209_RS01045.
- H2O [cytosol] + ATP [cytosol] + L-Methionine [extracellular space] => ADP [cytosol] + Phosphate [cytosol] + L-Methionine [cytosol] + H+ [cytosol]. nonpolar-amino-acid-transporting ATPase (EC 3.6.3.22), encoded by RSAL33209_RS05330 and RSAL33209_RS05325.
- H2O [cytosol] + ATP [cytosol] + D-Methionine [extracellular space] => ADP [cytosol] + Phosphate [cytosol] + H+ [cytosol] + D-Methionine [cytosol]. D-methionine transport via ABC system (EC 7.4.2.j), encoded by RSAL33209_RS05330 and RSAL33209_RS05325.
- H2O [cytosol] + ATP [cytosol] + L-Arabinose [extracellular space] => ADP [cytosol] + Phosphate [cytosol] + H+ [cytosol] + L-Arabinose [cytosol]. L-arabinose transport via ABC system, encoded by RSAL33209_RS01095 or RSAL33209_RS01090.
- H2O [cytosol] + ATP [cytosol] + Amylotriose [extracellular space] => ADP [cytosol] + Phosphate [cytosol] + H+ [cytosol] + Amylotriose [cytosol]. ATP phosphohydrolase (disaccharide-importing) (EC 3.6.3.18), encoded by RSAL33209_RS00695 and RSAL33209_RS13555.
- H2O [cytosol] + ATP [cytosol] + Maltose [extracellular space] => ADP [cytosol] + Phosphate [cytosol] + H+ [cytosol] + Maltose [cytosol]. Maltose-ABC transport (EC 3.6.3.18, 3.6.3.19, 3.A.1.1.-), encoded by RSAL33209_RS00695 and RSAL33209_RS13555.
- H2O [cytosol] + ATP [cytosol] + BET [extracellular space] => ADP [cytosol] + Phosphate [cytosol] + H+ [cytosol] + BET [cytosol]. Glycine betaine transport via ABC system (EC 3.A.1.12.-), encoded by (RSAL33209_RS04930 and RSAL33209_RS08350) or RSAL33209_RS04940.
- H2O [cytosol] + ATP [cytosol] + L-Proline [extracellular space] => ADP [cytosol] + Phosphate [cytosol] + H+ [cytosol] + L-Proline [cytosol]. nonpolar-amino-acid-transporting ATPase (EC 3.6.3.22), encoded by RSAL33209_RS04930 and RSAL33209_RS08350.
- Mn2+ [extracellular space] + H+ [extracellular space] => Mn2+ [cytosol] + H+ [cytosol]. manganese transport in via proton symport (EC 2.A.55.-.-), encoded by RSAL33209_RS05950.
- H2O [cytosol] + ATP [cytosol] + Maltohexaose [extracellular space] => ADP [cytosol] + Phosphate [cytosol] + H+ [cytosol] + Maltohexaose [cytosol]. maltohexaose transport via ABC system, encoded by RSAL33209_RS13555 or RSAL33209_RS00695.
- H2O [cytosol] + ATP [cytosol] + L-Isoleucine [extracellular space] => ADP [cytosol] + Phosphate [cytosol] + H+ [cytosol] + L-Isoleucine [cytosol]. nonpolar-amino-acid-transporting ATPase (EC 3.6.3.22), encoded by RSAL33209_RS01050 or RSAL33209_RS01045.
- H2O [cytosol] + ATP [cytosol] + L-Glutamine [extracellular space] => ADP [cytosol] + Phosphate [cytosol] + L-Glutamine [cytosol] + H+ [cytosol]. ATP phosphohydrolase (polar-amino-acid-importing) (EC 3.6.3.21, 7.4.2.1), encoded by RSAL33209_RS10860.
- H2O [cytosol] + ATP [cytosol] + L-Valine [extracellular space] => ADP [cytosol] + Phosphate [cytosol] + H+ [cytosol] + L-Valine [cytosol]. nonpolar-amino-acid-transporting ATPase (EC 3.6.3.22), encoded by RSAL33209_RS01050 or RSAL33209_RS01045.
- H2O [cytosol] + ATP [cytosol] + Thiamin [extracellular space] => ADP [cytosol] + Phosphate [cytosol] + H+ [cytosol] + Thiamin [cytosol]. thiamine transport via ABC system (EC 7.6.2.p), encoded by RSAL33209_RS04330 and RSAL33209_RS04325.